SRR9222442.asm1 (Gibbons-Lab/2021_microbiome_course_data): Histidine metabolism
Organism: an organism or community that the file does not name
16 reactions and 17 genes.
The model file names no subsystems; reactions are grouped by the subsystem or pathway that their identifiers have in BiGG, VMH, KEGG or MetaCyc, so a group may be only a fragment of its pathway.

- ATP + Alpha-D-Ribose 5-phosphate <=> AMP + H+ + 5-Phospho-alpha-D-ribose 1-diphosphate in the cytosol. Phosphoribosylpyrophosphate synthetase (EC 2.7.6.1), encoded by k141_681_74.
- ATP + 5-Phospho-alpha-D-ribose 1-diphosphate => Diphosphate + 1-(5-Phosphoribosyl)-ATP in the cytosol. ATP phosphoribosyltransferase (EC 2.4.2.17), encoded by k141_1016_73.
- H2O + 1-(5-Phosphoribosyl)-ATP => H+ + Diphosphate + 1-(5-Phosphoribosyl)-AMP in the cytosol. Phosphoribosyl-ATP pyrophosphatase (EC 3.6.1.31), encoded by k141_1016_66 or k141_1016_72 or k141_110_49.
- H2O + 1-(5-Phosphoribosyl)-AMP => 1-(5-Phosphoribosyl)-5-[(5-phosphoribosylamino)methylideneamino]imidazole-4-carboxamide in the cytosol. Phosphoribosyl-AMP cyclohydrolase (EC 3.5.4.19), encoded by k141_1016_66 or k141_1016_72.
- 1-(5-Phosphoribosyl)-5-[(5-phosphoribosylamino)methylideneamino]imidazole-4-carboxamide <=> 5-[(5-phospho-1-deoxyribulos-1-ylamino)methylideneamino]-1-(5-phosphoribosyl)imidazole-4-carboxamide in the cytosol. 1-(5-phosphoribosyl)-5-[(5-phosphoribosylamino)methylideneamino)imidazole-4-carboxamide isomerase (EC 5.3.1.16), encoded by k141_1016_68 or k141_554_6.
- L-Glutamine + 5-[(5-phospho-1-deoxyribulos-1-ylamino)methylideneamino]-1-(5-phosphoribosyl)imidazole-4-carboxamide => 5-Amino-1-(5-Phospho-D-ribosyl)imidazole-4-carboxamide + D-erythro-1-(Imidazol-4-yl)glycerol 3-phosphate + L-Glutamate + H+ in the cytosol. Imidazole-glycerol-3-phosphate synthase (EC 2.4.2.-, 4.1.3.-), encoded by k141_1016_67 or k141_1016_69 or k141_554_5 or (k141_1016_67 and k141_1016_69) or (k141_1016_67 and k141_554_5).
- D-erythro-1-(Imidazol-4-yl)glycerol 3-phosphate => H2O + 3-(Imidazol-4-yl)-2-oxopropyl phosphate in the cytosol. Imidazoleglycerol-phosphate dehydratase (EC 4.2.1.19), encoded by k141_1016_70.
- L-Glutamate + 3-(Imidazol-4-yl)-2-oxopropyl phosphate => 2-Oxoglutarate + L-Histidinol phosphate in the cytosol. Histidinol-phosphate transaminase (EC 2.6.1.9), encoded by k141_1016_71 or k141_645_263 or (k141_1016_69 and k141_1016_71) or (k141_1016_69 and k141_645_263).
- H2O + L-Histidinol phosphate => L-Histidinol + Phosphate in the cytosol. Histidinol-phosphatase (EC 3.1.3.15), encoded by k141_1016_70 or k141_185_56 or k141_47_171.
- H2O + L-Histidinol + 2 NAD+ => 3 H+ + L-Histidine + 2 NADH in the cytosol. Histidinol dehydrogenase, cytosol (EC 1.1.1.23), encoded by k141_1016_72.
- L-Histidine => Ammonium + Urocanate in the cytosol. Histidase r (EC 4.3.1.3), no gene assigned.
- H2O + Urocanate => 4-Imidazolone-5-propanoate in the cytosol. Urocanase (EC 4.2.1.49), encoded by k141_92_2.
- 4-Imidazolone-5-propanoate + H2O => N-Formimidoyl-L-glutamate in the cytosol. Imidazolonepropionase (EC 3.5.2.7), encoded by k141_811_61.
- H2O + L-Histidinol + 2 NAD+ => 3 H+ + L-Histidine + 2 NADH in the cytosol. Histidinol dehydrogenase (EC 1.1.1.23), encoded by k141_1016_72.
- L-Histidinol + NAD+ <=> H+ + L-histidinal + NADH in the cytosol. Histidinol dehydrogenase step (Histidinal forming), encoded by k141_1016_72.
- H2O + L-histidinal + NAD+ => 2 H+ + L-Histidine + NADH in the cytosol. Histidinol dehydrogenase (histidine forming), encoded by k141_1016_72.